One subsystem of SciMM904wyr1 (JBEI/jqmm), a genome-scale metabolic model of Saccharomyces cerevisiae S288C: 9 reactions and 2 genes.

1. O-Phospho-4-hydroxy-L-threonine:2-oxoglutarate aminotransferase, EC 2.6.1.52
   L-Glutamate + 2-Oxo-3-hydroxy-4-phosphobutanoate <=> 2-Oxoglutarate + O-Phospho-4-hydroxy-L-threonine  (cytosol)
   Genes: SER1

2. Pyridoxine kinase, EC 2.7.1.35
   ATP + Pyridoxine => ADP + H+ + Pyridoxine 5'-phosphate  (cytosol)

3. PDX5PO
   O2 + Pyridoxine 5'-phosphate <=> Hydrogen peroxide + Pyridoxal 5'-phosphate  (cytosol)
   Genes: PDX3

4. Pyridoxine oxidase, EC 1.1.3.12, 1.4.3.5
   O2 + Pyridoxine <=> Hydrogen peroxide + Pyridoxal  (cytosol)
   Genes: PDX3

5. Pyridoxal kinase, EC 2.7.1.35
   ATP + Pyridoxal => ADP + H+ + Pyridoxal 5'-phosphate  (cytosol)

6. Pyridoxal oxidase, EC 1.4.3.5
   2 H2O + Ammonium + 0.5 O2 + Pyridoxal <=> 2 Hydrogen peroxide + Pyridoxamine  (cytosol)
   Genes: PDX3

7. Pyridoxamine kinase, EC 2.7.1.35
   ATP + Pyridoxamine => ADP + H+ + Pyridoxamine 5'-phosphate  (cytosol)

8. Hypothetical enyme, EC 3.1.3.74
   H2O + Pyridoxamine 5'-phosphate => Phosphate + Pyridoxamine  (cytosol)

9. Pyridoxamine 5'-phosphate oxidase, EC 1.4.3.5
   H2O + O2 + Pyridoxamine 5'-phosphate => Hydrogen peroxide + Ammonium + Pyridoxal 5'-phosphate  (cytosol)
   Genes: PDX3

Subsystem: Pyridoxine Metabolism